Pathway: Nucleotide metabolism - Tessaracoccus palaemonis
KEGG pathway tej01232
Organism: Tessaracoccus palaemonis (Prokaryotes > Bacteria > Actinomycetota > Tessaracoccus)
Derived from the reference map by orthology, which does not show that the pathway is active here.
Only part of this genome's gene assignments is listed here.
Class: Pathway map

Deoxyribonucleotide biosynthesis, ADP/GDP/CDP/UDP => dATP/dGTP/dCTP/dUTP (module M00053, complete in this genome):
(1) ADP => dADP. dADP + Thioredoxin disulfide + H2O <=> Thioredoxin + ADP (R02017, EC 1.17.4.1). Catalysed by ribonucleoside-diphosphate reductase alpha chain: nrdE (KDB89_03030), KDB89_05750; ribonucleoside-diphosphate reductase beta chain: nrdF (KDB89_03035).
(2) dADP <=> dATP. ATP + dADP <=> ADP + dATP (R01137, EC 2.7.4.6). Catalysed by nucleoside-diphosphate kinase: ndk (KDB89_04945).
(3) New starting compound: GDP => dGDP. dGDP + Thioredoxin disulfide + H2O <=> GDP + Thioredoxin (R02019, EC 1.17.4.1). Catalysed by ribonucleoside-diphosphate reductase alpha chain: nrdE, KDB89_05750; ribonucleoside-diphosphate reductase beta chain: nrdF.
(4) dGDP <=> dGTP. ATP + dGDP <=> ADP + dGTP (R01857, EC 2.7.4.6). Catalysed by nucleoside-diphosphate kinase: ndk.
(5) New starting compound: CDP => dCDP. dCDP + Thioredoxin disulfide + H2O <=> Thioredoxin + CDP (R02024, EC 1.17.4.1). Catalysed by ribonucleoside-diphosphate reductase alpha chain: nrdE, KDB89_05750; ribonucleoside-diphosphate reductase beta chain: nrdF.
(6) dCDP <=> dCTP. ATP + dCDP <=> ADP + dCTP (R02326, EC 2.7.4.6). Catalysed by nucleoside-diphosphate kinase: ndk.
(7) New starting compound: UDP <=> dUDP. dUDP + Thioredoxin disulfide + H2O <=> Thioredoxin + UDP (R02018, EC 1.17.4.1). Catalysed by ribonucleoside-diphosphate reductase alpha chain: nrdE, KDB89_05750; ribonucleoside-diphosphate reductase beta chain: nrdF.
(8) dUDP <=> dUTP. ATP + dUDP <=> ADP + dUTP (R02331, EC 2.7.4.6). Catalysed by nucleoside-diphosphate kinase: ndk.

Pyrimidine deoxyribonucleotide biosynthesis, UDP => dTTP (module M00938, complete in this genome):
(1) UDP <=> dUDP. Reaction R02018 (nrdE, KDB89_05750, nrdF), as in step 7 of module M00053.
(2) dUDP <=> dUTP. Reaction R02331 (ndk), as in step 8 of module M00053.
(3) dUTP => dUMP. dUTP + H2O <=> dUMP + Diphosphate (R02100, EC 3.6.1.23). Catalysed by dUTP diphosphatase: dut (KDB89_07700).
(4) dUMP => dTMP. dUMP + 5,10-Methylenetetrahydrofolate <=> Dihydrofolate + dTMP (R02101, EC 2.1.1.45). Catalysed by thymidylate synthase: KDB89_04415.
(5) dTMP => dTDP. ATP + dTMP <=> ADP + dTDP (R02094, EC 2.7.4.9). Catalysed by dTMP kinase: tmk (KDB89_11935).
(6) dTDP <=> dTTP. ATP + dTDP <=> ADP + dTTP (R02093, EC 2.7.4.6). Catalysed by nucleoside-diphosphate kinase: ndk.

Guanine ribonucleotide biosynthesis, IMP => GDP,GTP (module M00050, complete in this genome):
(1) IMP => Xanthosine 5'-phosphate. IMP + NAD+ + H2O <=> Xanthosine 5'-phosphate + NADH + H+ (R01130, EC 1.1.1.205). Catalysed by IMP dehydrogenase: guaB (KDB89_03840), KDB89_03845.
(2) Xanthosine 5'-phosphate => GMP. ATP + Xanthosine 5'-phosphate + Ammonia <=> AMP + Diphosphate + GMP (R01230, EC 6.3.5.2). Catalysed by GMP synthase (glutamine-hydrolysing): guaA (KDB89_03895), KDB89_08015. Alternatively: ATP + Xanthosine 5'-phosphate + L-Glutamine + H2O <=> AMP + Diphosphate + GMP + L-Glutamate (R01231, EC 6.3.5.2). Catalysed by GMP synthase (glutamine-hydrolysing): guaA, KDB89_08015.
(3) GMP <=> GDP. ATP + GMP <=> ADP + GDP (R00332, EC 2.7.4.8). Catalysed by guanylate kinase: gmk (KDB89_06920).
(4) GDP <=> GTP. ATP + GDP <=> ADP + GTP (R00330, EC 2.7.4.6). Catalysed by nucleoside-diphosphate kinase: ndk.

Pyrimidine ribonucleotide biosynthesis, UMP => UDP/UTP,CDP/CTP (module M00052, complete in this genome):
(1) UMP <=> UDP. ATP + UMP <=> ADP + UDP (R00158, EC 2.7.4.22). Catalysed by uridylate kinase: pyrH (KDB89_09065).
(2) UDP <=> UTP. ATP + UDP <=> ADP + UTP (R00156, EC 2.7.4.6). Catalysed by nucleoside-diphosphate kinase: ndk.
(3) UTP => CTP. ATP + UTP + Ammonia <=> ADP + Orthophosphate + CTP (R00571, EC 6.3.4.2). Catalysed by CTP synthase: KDB89_05410. Alternatively: ATP + UTP + L-Glutamine + H2O <=> ADP + Orthophosphate + CTP + L-Glutamate (R00573, EC 6.3.4.2). Catalysed by CTP synthase: KDB89_05410.
(4) CTP <=> CDP. ATP + CDP <=> ADP + CTP (R00570, EC 2.7.4.6). Catalysed by nucleoside-diphosphate kinase: ndk.

Adenine ribonucleotide biosynthesis, IMP => ADP,ATP (module M00049, complete in this genome):
(1) IMP => N6-(1,2-Dicarboxyethyl)-AMP. GTP + IMP + L-Aspartate <=> GDP + Orthophosphate + N6-(1,2-Dicarboxyethyl)-AMP (R01135, EC 6.3.4.4). Catalysed by adenylosuccinate synthase: KDB89_11385.
(2) N6-(1,2-Dicarboxyethyl)-AMP => AMP. N6-(1,2-Dicarboxyethyl)-AMP <=> Fumarate + AMP (R01083, EC 4.3.2.2). Catalysed by adenylosuccinate lyase: purB (KDB89_11330).
(3) AMP <=> ADP. ATP + AMP <=> 2 ADP (R00127, EC 2.7.4.3). Catalysed by adenylate kinase: KDB89_10230.
(4) ADP <=> ATP. ATP + NDP <=> ADP + Nucleoside triphosphate (R00331, EC 2.7.4.6). Catalysed by nucleoside-diphosphate kinase: ndk.

Adenine ribonucleotide degradation, AMP => Urate (module M00958, partly present):
(1) AMP => IMP. Reaction R00181.
(2) IMP => Inosine. IMP + H2O <=> Inosine + Orthophosphate (R01126, EC 3.1.3.5). Catalysed by 5'-nucleotidase: KDB89_00855.
(3) From the substrate of step 1: AMP => Adenosine. AMP + H2O <=> Adenosine + Orthophosphate (R00183, EC 3.1.3.5). Catalysed by 5'-nucleotidase: KDB89_00855.
(4) Adenosine => Inosine. Adenosine + H2O <=> Inosine + Ammonia (R01560, EC 3.5.4.4). Catalysed by adenosine deaminase: KDB89_04050.
(5) Inosine <=> Hypoxanthine. Inosine + Orthophosphate <=> Hypoxanthine + alpha-D-Ribose 1-phosphate (R01863, EC 2.4.2.1). Catalysed by purine-nucleoside phosphorylase: KDB89_04110; purine-nucleoside phosphorylase: KDB89_10570.
(6) Hypoxanthine => Xanthine. Reaction R01768 or R01769.
(7) Xanthine => Urate. Reaction R02103 or R02107.

Guanine ribonucleotide degradation, GMP => Urate (module M00959, partly present):
(1) GMP => Guanosine. GMP + H2O <=> Guanosine + Orthophosphate (R01227, EC 3.1.3.5). Catalysed by 5'-nucleotidase: KDB89_00855.
(2) Guanosine <=> Guanine. Guanosine + Orthophosphate <=> Guanine + alpha-D-Ribose 1-phosphate (R02147, EC 2.4.2.1). Catalysed by purine-nucleoside phosphorylase: KDB89_04110; purine-nucleoside phosphorylase: KDB89_10570.
(3) Guanine => Xanthine. Reaction R01676.
(4) Xanthine => Urate. Reaction R02103 or R02107.

Further reactions:
  Adenine <=> AMP. AMP + Diphosphate <=> Adenine + 5-Phospho-alpha-D-ribose 1-diphosphate (R00190, EC 2.4.2.7). Catalysed by adenine phosphoribosyltransferase: KDB89_06705.
  Adenine => Hypoxanthine. Adenine + H2O <=> Hypoxanthine + Ammonia (R01244, EC 3.5.4.2). Catalysed by adenine deaminase: KDB89_14390.
  Hypoxanthine => IMP. IMP + Diphosphate <=> Hypoxanthine + 5-Phospho-alpha-D-ribose 1-diphosphate (R01132, EC 2.4.2.8). Catalysed by hypoxanthine phosphoribosyltransferase: hpt (KDB89_11825).
  GMP => IMP. IMP + Ammonia + NADP+ <=> GMP + NADPH + H+ (R01134, EC 1.7.1.7). Catalysed by GMP reductase: KDB89_09760.
  dGTP => Deoxyguanosine. dGTP + H2O <=> Deoxyguanosine + Triphosphate (R01856, EC 3.1.5.1). Catalysed by dGTPase: KDB89_08310.
  dGMP => Deoxyguanosine. dGMP + H2O <=> Deoxyguanosine + Orthophosphate (R01968, EC 3.1.3.5). Catalysed by 5'-nucleotidase: KDB89_00855.
  Deoxyguanosine <=> Guanine. Deoxyguanosine + Orthophosphate <=> Guanine + 2-Deoxy-D-ribose 1-phosphate (R01969, EC 2.4.2.1). Catalysed by purine-nucleoside phosphorylase: KDB89_04110; purine-nucleoside phosphorylase: KDB89_10570.
  Guanine => GMP. GMP + Diphosphate <=> Guanine + 5-Phospho-alpha-D-ribose 1-diphosphate (R01229, EC 2.4.2.8). Catalysed by hypoxanthine phosphoribosyltransferase: hpt.
  dGMP <=> dGDP. ATP + dGMP <=> ADP + dGDP (R02090, EC 2.7.4.8). Catalysed by guanylate kinase: gmk.
  Uracil => UMP. UMP + Diphosphate <=> Uracil + 5-Phospho-alpha-D-ribose 1-diphosphate (R00966, EC 2.4.2.9). Catalysed by uracil phosphoribosyltransferase: upp (KDB89_01470); pyrimidine operon attenuation protein / uracil phosphoribosyltransferase: pyrR (KDB89_04700).
  UMP => Uridine. UMP + H2O <=> Uridine + Orthophosphate (R00963, EC 3.1.3.5). Catalysed by 5'-nucleotidase: KDB89_00855.
  Uridine <=> Uracil. Uridine + Orthophosphate <=> Uracil + alpha-D-Ribose 1-phosphate (R01876, EC 2.4.2.3). Catalysed by uridine phosphorylase: udp (KDB89_00735).
  CMP => Cytidine. CMP + H2O <=> Cytidine + Orthophosphate (R00511, EC 3.1.3.5). Catalysed by 5'-nucleotidase: KDB89_00855.
  CMP <=> CDP. ATP + CMP <=> ADP + CDP (R00512, EC 2.7.4.25). Catalysed by CMP/dCMP kinase: cmk (KDB89_07030).
  Cytidine => Uridine. Cytidine + H2O <=> Uridine + Ammonia (R01878, EC 3.5.4.5). Catalysed by cytidine deaminase: KDB89_04045.
  dUMP => dUDP. ATP + dUMP <=> ADP + dUDP (R02098, EC 2.7.4.9). Catalysed by dTMP kinase: tmk.
  dUMP => Deoxyuridine. dUMP + H2O <=> Deoxyuridine + Orthophosphate (R02102, EC 3.1.3.5). Catalysed by 5'-nucleotidase: KDB89_00855.
  Deoxyuridine => dUMP. ATP + Deoxyuridine <=> ADP + dUMP (R02099, EC 2.7.1.21). Catalysed by thymidine kinase: KDB89_07725.
  dCMP => Deoxycytidine. dCMP + H2O <=> Deoxycytidine + Orthophosphate (R01664, EC 3.1.3.5). Catalysed by 5'-nucleotidase: KDB89_00855.
  dCMP <=> dCDP. ATP + dCMP <=> ADP + dCDP (R01665, EC 2.7.4.25). Catalysed by CMP/dCMP kinase: cmk.
  Deoxycytidine => Deoxyuridine. Deoxycytidine + H2O <=> Deoxyuridine + Ammonia (R02485, EC 3.5.4.5). Catalysed by cytidine deaminase: KDB89_04045.
  dCTP => dUTP. dCTP + H2O <=> dUTP + Ammonia (R02325, EC 3.5.4.13). Catalysed by dCTP deaminase: dcd (KDB89_01650).
  dTMP => Thymidine. dTMP + H2O <=> Thymidine + Orthophosphate (R01569, EC 3.1.3.5). Catalysed by 5'-nucleotidase: KDB89_00855.
  Thymidine => dTMP. ATP + Thymidine <=> ADP + dTMP (R01567, EC 2.7.1.21). Catalysed by thymidine kinase: KDB89_07725.
  Adenosine <=> Adenine. Adenosine + Orthophosphate <=> Adenine + alpha-D-Ribose 1-phosphate (R01561, EC 2.4.2.1). Catalysed by purine-nucleoside phosphorylase: KDB89_04110; purine-nucleoside phosphorylase: KDB89_10570.
  Xanthine => Xanthosine 5'-phosphate. Xanthosine 5'-phosphate + Diphosphate <=> Xanthine + 5-Phospho-alpha-D-ribose 1-diphosphate (R02142, EC 2.4.2.8). Catalysed by hypoxanthine phosphoribosyltransferase: hpt.
  Xanthosine 5'-phosphate => Xanthosine. Xanthosine 5'-phosphate + H2O <=> Xanthosine + Orthophosphate (R02719, EC 3.1.3.5). Catalysed by 5'-nucleotidase: KDB89_00855.
  Xanthosine <=> Xanthine. Xanthosine + Orthophosphate <=> Xanthine + alpha-D-Ribose 1-phosphate (R02297, EC 2.4.2.1). Catalysed by purine-nucleoside phosphorylase: KDB89_04110; purine-nucleoside phosphorylase: KDB89_10570.
  ATP => dATP. ATP + Formate <=> dATP + CO2 + H2O (R11634, EC 1.1.98.6). Catalysed by ribonucleoside-triphosphate reductase (formate): nrdD (KDB89_02585).
  GTP => dGTP. GTP + Formate <=> dGTP + CO2 + H2O (R11633, EC 1.1.98.6). Catalysed by ribonucleoside-triphosphate reductase (formate): nrdD.
  UTP => dUTP. UTP + Formate <=> dUTP + CO2 + H2O (R11635, EC 1.1.98.6). Catalysed by ribonucleoside-triphosphate reductase (formate): nrdD.
  CTP => dCTP. CTP + Formate <=> dCTP + CO2 + H2O (R11636, EC 1.1.98.6). Catalysed by ribonucleoside-triphosphate reductase (formate): nrdD.
  XTP => Xanthosine 5'-phosphate. XTP + H2O <=> Xanthosine 5'-phosphate + Diphosphate (R02720, EC 3.6.1.66). Catalysed by XTP/dITP diphosphohydrolase: rdgB (KDB89_04410).
  dIDP <=> dITP. ATP + dIDP <=> ADP + dITP (R03530, EC 2.7.4.6). Catalysed by nucleoside-diphosphate kinase: ndk.
  dITP => 2'-Deoxyinosine 5'-phosphate. dITP + H2O <=> 2'-Deoxyinosine 5'-phosphate + Diphosphate (R03531, EC 3.6.1.66). Catalysed by XTP/dITP diphosphohydrolase: rdgB.
  2'-Deoxyinosine 5'-phosphate => Deoxyinosine. 2'-Deoxyinosine 5'-phosphate + H2O <=> Deoxyinosine + Orthophosphate (R12958, EC 3.1.3.5). Catalysed by 5'-nucleotidase: KDB89_00855.
  Deoxyinosine <=> Hypoxanthine. Deoxyinosine + Orthophosphate <=> Hypoxanthine + 2-Deoxy-D-ribose 1-phosphate (R02748, EC 2.4.2.1). Catalysed by purine-nucleoside phosphorylase: KDB89_04110; purine-nucleoside phosphorylase: KDB89_10570.
  IDP <=> ITP. ATP + IDP <=> ADP + ITP (R00722, EC 2.7.4.6). Catalysed by nucleoside-diphosphate kinase: ndk.
  dAMP <=> dADP. ATP + dAMP <=> ADP + dADP (R01547, EC 2.7.4.3). Catalysed by adenylate kinase: KDB89_10230.
  dAMP => Deoxyadenosine. dAMP + H2O <=> Deoxyadenosine + Orthophosphate (R02088, EC 3.1.3.5). Catalysed by 5'-nucleotidase: KDB89_00855.
  Deoxyadenosine => Deoxyinosine. Deoxyadenosine + H2O <=> Deoxyinosine + Ammonia (R02556, EC 3.5.4.4). Catalysed by adenosine deaminase: KDB89_04050.
  Deoxyadenosine <=> Adenine. Deoxyadenosine + Orthophosphate <=> Adenine + 2-Deoxy-D-ribose 1-phosphate (R02557, EC 2.4.2.1). Catalysed by purine-nucleoside phosphorylase: KDB89_04110; purine-nucleoside phosphorylase: KDB89_10570.

Modules complete in this genome:
  Adenine ribonucleotide biosynthesis, IMP => ADP,ATP (M00049)
  Guanine ribonucleotide biosynthesis, IMP => GDP,GTP (M00050)
  Pyrimidine ribonucleotide biosynthesis, UMP => UDP/UTP,CDP/CTP (M00052)
  Deoxyribonucleotide biosynthesis, ADP/GDP/CDP/UDP => dATP/dGTP/dCTP/dUTP (M00053)
  Pyrimidine deoxyribonucleotide biosynthesis, UDP => dTTP (M00938)
